Anaplerotic Reactions in an organism or community that the file does not name
Subsystem of SRR9222129.asm1 (Gibbons-Lab/2021_microbiome_course_data), a genome-scale metabolic model of an organism or community that the file does not name. It holds 4 reactions and 3 genes.
The model file names no subsystems; reactions are grouped by the subsystem or pathway that their identifiers have in BiGG, VMH, KEGG or MetaCyc, so a group may be only a fragment of its pathway.

1. Malic enzyme (NADP), EC 1.1.1.40
   L-Malate + NADP+ → CO2 + NADPH + Pyruvate  (cytosol)
   Genes: k141_3_297

2. Inorganic diphosphatase, EC 3.6.1.1
   H2O + Diphosphate → H+ + 2 Phosphate  (cytosol)
   Genes: k141_29_1

3. Inorganic triphosphatase, EC 3.6.1.25
   H2O + Inorganic triphosphate → H+ + Phosphate + Diphosphate  (cytosol)
   Genes: k141_29_1

4. Phosphoenolpyruvate carboxylase, EC 4.1.1.31
   CO2 + H2O + Phosphoenolpyruvate → H+ + Oxaloacetate + Phosphate  (cytosol)
   Genes: k141_52_30

Genes: k141_3_297, k141_29_1, k141_52_30